Cysteine and methionine metabolism in Toxoplasma gondii ME49
Subsystem of model_tgondii_dss (BioSystemsUM/merlinv4_paper), a genome-scale metabolic model of Toxoplasma gondii ME49. It holds 26 reactions and 23 genes.

1. L-Cysteate + 2-Oxoglutarate <=> 3-Sulfopyruvate + L-Glutamate, EC 2.6.1.1
   L-Cysteate + 2-Oxoglutarate <-> L-Glutamate + 3-Sulfopyruvate  (inside)
   Genes: TGME49_248600

2. L-Cysteine + 2-Oxoglutarate <=> Mercaptopyruvate + L-Glutamate, EC 2.6.1.1, 2.6.1.3
   L-Cysteine + 2-Oxoglutarate <-> L-Glutamate + Mercaptopyruvate  (inside)
   Genes: TGME49_248600

3. ATP + L-Glutamate + (S)-2-Aminobutanoate <=> ADP + Orthophosphate + gamma-L-Glutamyl-L-2-aminobutyrate, EC 6.3.2.2
   L-Glutamate + ATP + (S)-2-Aminobutanoate <-> ADP + gamma-L-Glutamyl-L-2-aminobutyrate + Orthophosphate  (inside)
   Genes: TGME49_232590

4. ATP + gamma-L-Glutamyl-L-2-aminobutyrate + Glycine <=> ADP + Orthophosphate + Ophthalmate, EC 6.3.2.3
   Glycine + gamma-L-Glutamyl-L-2-aminobutyrate + ATP <-> Ophthalmate + ADP + Orthophosphate  (inside)
   Genes: TGME49_226800

5. 3-Sulfino-L-alanine + 2-Oxoglutarate <=> 3-Sulfinylpyruvate + L-Glutamate, EC 2.6.1.1
   3-Sulfino-L-alanine + 2-Oxoglutarate <-> 3-Sulfinylpyruvate + L-Glutamate  (inside)
   Genes: TGME49_248600

6. O-Phospho-L-serine + 2-Oxoglutarate <=> 3-Phosphonooxypyruvate + L-Glutamate, EC 2.6.1.52
   O-Phospho-L-serine + 2-Oxoglutarate <-> L-Glutamate + 3-Phosphonooxypyruvate  (inside)
   Genes: TGME49_218780

7. (S)-2-Aminobutanoate + 2-Oxoglutarate <=> 2-Oxobutanoate + L-Glutamate, EC 2.6.1.42
   2-Oxoglutarate + (S)-2-Aminobutanoate <-> L-Glutamate + 2-Oxobutanoate  (inside)
   Genes: TGME49_297850

8. L-Cystathionine + H2O <=> L-Cysteine + Ammonia + 2-Oxobutanoate, EC 4.4.1.1
   H2O + L-Cystathionine <-> 2-Oxobutanoate + Ammonia + L-Cysteine  (inside)
   Genes: TGME49_312930

9. O-Phospho-L-serine + Hydrogen sulfide <=> L-Cysteine + Orthophosphate, EC 2.5.1.65, 2.5.1.47
   Hydrogen sulfide + O-Phospho-L-serine <-> L-Cysteine + Orthophosphate  (inside)
   Genes: TGME49_278910

10. L-Cysteine + Oxygen <=> 3-Sulfino-L-alanine, EC 1.13.11.20
   Oxygen + L-Cysteine <-> 3-Sulfino-L-alanine  (inside)
   Genes: TGME49_244406

11. L-Cysteine + Glutathione + NADP+ <=> S-Glutathionyl-L-cysteine + NADPH, EC 1.8.1.10, 1.8.1.9
   NADP+ + L-Cysteine + Glutathione <-> S-Glutathionyl-L-cysteine + NADPH  (inside)
   Genes: TGME49_309730

12. O-Acetyl-L-serine + Hydrogen sulfide <=> L-Cysteine + Acetate, EC 2.5.1.65, 2.5.1.47
   Hydrogen sulfide + O-Acetyl-L-serine <-> Acetate + L-Cysteine  (inside)
   Genes: TGME49_259180 or TGME49_312930 or TGME49_278910

13. L-Cysteine + 2-Oxoglutarate <=> Mercaptopyruvate + Glutamate, EC 2.6.1.1
   L-Cysteine + 2-Oxoglutarate <-> Mercaptopyruvate + Glutamate  (inside)
   Genes: TGME49_248600

14. L-Cysteine + H2O <=> Hydrogen sulfide + Pyruvate + Ammonia, EC 4.4.1.13, 4.4.1.28, 4.4.1.1
   H2O + L-Cysteine <-> Ammonia + Hydrogen sulfide + Pyruvate  (inside)
   Genes: TGME49_312930

15. L-Cystine + H2O <=> Pyruvate + Ammonia + Thiocysteine, EC 4.4.1.13, 4.4.1.35, 4.4.1.1
   H2O + L-Cystine <-> Thiocysteine + Ammonia + Pyruvate  (inside)
   Genes: TGME49_312930

16. L-Alanine + 2-Oxobutanoate <=> Pyruvate + (S)-2-Aminobutanoate, EC 2.6.1.44
   2-Oxobutanoate + L-Alanine <-> Pyruvate + (S)-2-Aminobutanoate  (inside)
   Genes: TGME49_239530 or TGME49_264030

17. 3-Phospho-D-glycerate + NAD+ <=> 3-Phosphonooxypyruvate + NADH + H+, EC 1.1.1.95
   NAD+ + 3-Phospho-D-glycerate <-> 3-Phosphonooxypyruvate + H+ + NADH  (inside)
   Genes: TGME49_239820

18. (2R)-3-Sulfolactate + NAD+ <=> 3-Sulfopyruvate + NADH + H+, EC 1.1.1.37, 1.1.1.337
   (2R)-3-Sulfolactate + NAD+ <-> H+ + NADH + 3-Sulfopyruvate  (inside)
   Genes: MDH or LDH1 or LDH2

19. 5'-Methylthioadenosine + Orthophosphate <=> Adenine + S-Methyl-5-thio-D-ribose 1-phosphate, EC 2.4.2.28
   5'-Methylthioadenosine + Orthophosphate <-> S-Methyl-5-thio-D-ribose 1-phosphate + Adenine  (inside)
   Genes: TGME49_235000

20. 5'-S-Methyl-5'-thioinosine + Orthophosphate <=> Hypoxanthine + S-Methyl-5-thio-D-ribose 1-phosphate, EC 2.4.2.44
   5'-S-Methyl-5'-thioinosine + Orthophosphate <-> S-Methyl-5-thio-D-ribose 1-phosphate + Hypoxanthine  (inside)
   Genes: PNP

21. L-Aspartate 4-semialdehyde + Orthophosphate + NADP+ <=> 4-Phospho-L-aspartate + NADPH + H+, EC 1.2.1.11
   NADP+ + L-Aspartate 4-semialdehyde + Orthophosphate <-> H+ + 4-Phospho-L-aspartate + NADPH  (inside)
   Genes: TGME49_205420

22. ATP + L-Aspartate <=> ADP + 4-Phospho-L-aspartate, EC 2.7.2.4
   L-Aspartate + ATP <-> ADP + 4-Phospho-L-aspartate  (inside)
   Genes: TGME49_227090

23. Orthophosphate + Diphosphate + S-Adenosyl-L-methionine <=> ATP + L-Methionine + H2O, EC 2.5.1.6
   Diphosphate + S-Adenosyl-L-methionine + Orthophosphate <-> H2O + L-Methionine + ATP  (inside)
   Genes: TGME49_240690

24. S-Adenosyl-L-methionine + L-Homocysteine <=> S-Adenosyl-L-homocysteine + L-Methionine, EC 2.1.1.10
   S-Adenosyl-L-methionine + L-Homocysteine <-> L-Methionine + S-Adenosyl-L-homocysteine  (inside)
   Genes: TGME49_257750

25. S-Adenosyl-L-homocysteine + H2O <=> Adenosine + L-Homocysteine, EC 3.3.1.1
   H2O + S-Adenosyl-L-homocysteine <-> Adenosine + L-Homocysteine  (inside)
   Genes: TGME49_225050

26. L-Serine + L-Homocysteine <=> L-Cystathionine + H2O, EC 4.2.1.22
   L-Serine + L-Homocysteine <-> H2O + L-Cystathionine  (inside)
   Genes: TGME49_259180 or TGME49_278910